# Fatty acid biosynthesis - Helicobacter pylori Shi112
KEGG pathway hhp00061
Organism: Helicobacter pylori Shi112 (Prokaryotes > Bacteria > Campylobacterota > Helicobacter)
The steps and any description are KEGG's general ones. This genome's genes are matched to them by orthology.
Class: Metabolism > Lipid metabolism

## Fatty acid biosynthesis, elongation (module M00083, complete in this genome)
1. Acetyl-[acyl-carrier protein] + Malonyl-[acyl-carrier protein] => Acetoacetyl-[acp]. Acetyl-[acyl-carrier protein] + Malonyl-[acyl-carrier protein] <=> Acetoacetyl-[acp] + CO2 + Acyl-carrier protein (R04355, EC 2.3.1.179). Catalysed by 3-oxoacyl-[acyl-carrier-protein] synthase II: HPSH112_04235.
2. Acetoacetyl-[acp] <=> (3R)-3-Hydroxybutanoyl-[acyl-carrier protein]. (3R)-3-Hydroxybutanoyl-[acyl-carrier protein] + NADP+ <=> Acetoacetyl-[acp] + NADPH + H+ (R04533, EC 1.1.1.100). Catalysed by 3-oxoacyl-[acyl-carrier protein] reductase: fabG (HPSH112_04225).
3. (3R)-3-Hydroxybutanoyl-[acyl-carrier protein] <=> But-2-enoyl-[acyl-carrier protein]. (3R)-3-Hydroxybutanoyl-[acyl-carrier protein] <=> But-2-enoyl-[acyl-carrier protein] + H2O (R04428, EC 4.2.1.59). Catalysed by 3-hydroxyacyl-[acyl-carrier-protein] dehydratase: fabZ (HPSH112_06900).
4. But-2-enoyl-[acyl-carrier protein] <=> Butyryl-[acp]. Butyryl-[acp] + NAD+ <=> But-2-enoyl-[acyl-carrier protein] + NADH + H+ (R04429, EC 1.3.1.9). Catalysed by enoyl-[acyl-carrier protein] reductase I: HPSH112_00960. Alternatively: Butyryl-[acp] + NADP+ <=> But-2-enoyl-[acyl-carrier protein] + NADPH + H+ (R04430, EC 1.3.1.10). Catalysed by enoyl-[acyl-carrier protein] reductase I: HPSH112_00960.
5. Butyryl-[acp] + Malonyl-[acyl-carrier protein] => 3-Oxohexanoyl-[acp]. Butyryl-[acp] + Malonyl-[acyl-carrier protein] <=> 3-Oxohexanoyl-[acp] + CO2 + Acyl-carrier protein (R04952, EC 2.3.1.179). Catalysed by 3-oxoacyl-[acyl-carrier-protein] synthase II: HPSH112_04235.
6. 3-Oxohexanoyl-[acp] <=> (3R)-3-Hydroxyhexanoyl-[acyl-carrier protein]. (3R)-3-Hydroxyhexanoyl-[acyl-carrier protein] + NADP+ <=> 3-Oxohexanoyl-[acp] + NADPH + H+ (R04953, EC 1.1.1.100). Catalysed by 3-oxoacyl-[acyl-carrier protein] reductase: fabG.
7. (3R)-3-Hydroxyhexanoyl-[acyl-carrier protein] <=> trans-Hex-2-enoyl-[acp]. (3R)-3-Hydroxyhexanoyl-[acyl-carrier protein] <=> trans-Hex-2-enoyl-[acp] + H2O (R04954, EC 4.2.1.59). Catalysed by 3-hydroxyacyl-[acyl-carrier-protein] dehydratase: fabZ.
8. trans-Hex-2-enoyl-[acp] <=> Hexanoyl-[acp]. Hexanoyl-[acp] + NAD+ <=> trans-Hex-2-enoyl-[acp] + NADH + H+ (R04955, EC 1.3.1.9). Catalysed by enoyl-[acyl-carrier protein] reductase I: HPSH112_00960. Alternatively: Hexanoyl-[acp] + NADP+ <=> trans-Hex-2-enoyl-[acp] + NADPH + H+ (R04956, EC 1.3.1.10). Catalysed by enoyl-[acyl-carrier protein] reductase I: HPSH112_00960.
9. Hexanoyl-[acp] + Malonyl-[acyl-carrier protein] => 3-Oxooctanoyl-[acp]. Hexanoyl-[acp] + Malonyl-[acyl-carrier protein] <=> 3-Oxooctanoyl-[acp] + CO2 + Acyl-carrier protein (R04957, EC 2.3.1.179). Catalysed by 3-oxoacyl-[acyl-carrier-protein] synthase II: HPSH112_04235.
10. 3-Oxooctanoyl-[acp] <=> (3R)-3-Hydroxyoctanoyl-[acyl-carrier protein]. (3R)-3-Hydroxyoctanoyl-[acyl-carrier protein] + NADP+ <=> 3-Oxooctanoyl-[acp] + NADPH + H+ (R04536, EC 1.1.1.100). Catalysed by 3-oxoacyl-[acyl-carrier protein] reductase: fabG.
11. (3R)-3-Hydroxyoctanoyl-[acyl-carrier protein] <=> trans-Oct-2-enoyl-[acp]. (3R)-3-Hydroxyoctanoyl-[acyl-carrier protein] <=> trans-Oct-2-enoyl-[acp] + H2O (R04537, EC 4.2.1.59). Catalysed by 3-hydroxyacyl-[acyl-carrier-protein] dehydratase: fabZ.
12. trans-Oct-2-enoyl-[acp] <=> Octanoyl-[acp]. Octanoyl-[acp] + NAD+ <=> trans-Oct-2-enoyl-[acp] + NADH + H+ (R04958, EC 1.3.1.9). Catalysed by enoyl-[acyl-carrier protein] reductase I: HPSH112_00960. Alternatively: Octanoyl-[acp] + NADP+ <=> trans-Oct-2-enoyl-[acp] + NADPH + H+ (R04959, EC 1.3.1.10). Catalysed by enoyl-[acyl-carrier protein] reductase I: HPSH112_00960.
13. Octanoyl-[acp] + Malonyl-[acyl-carrier protein] => 3-Oxodecanoyl-[acp]. Octanoyl-[acp] + Malonyl-[acyl-carrier protein] <=> 3-Oxodecanoyl-[acp] + CO2 + Acyl-carrier protein (R04960, EC 2.3.1.179). Catalysed by 3-oxoacyl-[acyl-carrier-protein] synthase II: HPSH112_04235.
14. 3-Oxodecanoyl-[acp] <=> (3R)-3-Hydroxydecanoyl-[acyl-carrier protein]. (3R)-3-Hydroxydecanoyl-[acyl-carrier protein] + NADP+ <=> 3-Oxodecanoyl-[acp] + NADPH (R04534, EC 1.1.1.100). Catalysed by 3-oxoacyl-[acyl-carrier protein] reductase: fabG.
15. (3R)-3-Hydroxydecanoyl-[acyl-carrier protein] <=> trans-Dec-2-enoyl-[acp]. (3R)-3-Hydroxydecanoyl-[acyl-carrier protein] <=> trans-Dec-2-enoyl-[acp] + H2O (R04535, EC 4.2.1.59). Catalysed by 3-hydroxyacyl-[acyl-carrier-protein] dehydratase: fabZ.
16. trans-Dec-2-enoyl-[acp] <=> Decanoyl-[acp]. Decanoyl-[acp] + NAD+ <=> trans-Dec-2-enoyl-[acp] + NADH + H+ (R04961, EC 1.3.1.9). Catalysed by enoyl-[acyl-carrier protein] reductase I: HPSH112_00960. Alternatively: Decanoyl-[acp] + NADP+ <=> trans-Dec-2-enoyl-[acp] + NADPH + H+ (R04962, EC 1.3.1.10). Catalysed by enoyl-[acyl-carrier protein] reductase I: HPSH112_00960.
17. Decanoyl-[acp] + Malonyl-[acyl-carrier protein] => 3-Oxododecanoyl-[acp]. Decanoyl-[acp] + Malonyl-[acyl-carrier protein] <=> 3-Oxododecanoyl-[acp] + CO2 + Acyl-carrier protein (R04963, EC 2.3.1.179). Catalysed by 3-oxoacyl-[acyl-carrier-protein] synthase II: HPSH112_04235.
18. 3-Oxododecanoyl-[acp] <=> (3R)-3-Hydroxydodecanoyl-[acyl-carrier protein]. (3R)-3-Hydroxydodecanoyl-[acyl-carrier protein] + NADP+ <=> 3-Oxododecanoyl-[acp] + NADPH + H+ (R04964, EC 1.1.1.100). Catalysed by 3-oxoacyl-[acyl-carrier protein] reductase: fabG.
19. (3R)-3-Hydroxydodecanoyl-[acyl-carrier protein] <=> trans-Dodec-2-enoyl-[acp]. (3R)-3-Hydroxydodecanoyl-[acyl-carrier protein] <=> trans-Dodec-2-enoyl-[acp] + H2O (R04965, EC 4.2.1.59). Catalysed by 3-hydroxyacyl-[acyl-carrier-protein] dehydratase: fabZ.
20. trans-Dodec-2-enoyl-[acp] <=> Dodecanoyl-[acyl-carrier protein]. Dodecanoyl-[acyl-carrier protein] + NAD+ <=> trans-Dodec-2-enoyl-[acp] + NADH + H+ (R04724, EC 1.3.1.9). Catalysed by enoyl-[acyl-carrier protein] reductase I: HPSH112_00960. Alternatively: Dodecanoyl-[acyl-carrier protein] + NADP+ <=> trans-Dodec-2-enoyl-[acp] + NADPH + H+ (R04725, EC 1.3.1.10). Catalysed by enoyl-[acyl-carrier protein] reductase I: HPSH112_00960.
21. Dodecanoyl-[acyl-carrier protein] + Malonyl-[acyl-carrier protein] => 3-Oxotetradecanoyl-[acp]. Dodecanoyl-[acyl-carrier protein] + Malonyl-[acyl-carrier protein] <=> 3-Oxotetradecanoyl-[acp] + CO2 + Acyl-carrier protein (R04726, EC 2.3.1.179). Catalysed by 3-oxoacyl-[acyl-carrier-protein] synthase II: HPSH112_04235.
22. 3-Oxotetradecanoyl-[acp] <=> (3R)-3-Hydroxytetradecanoyl-[acyl-carrier protein]. (3R)-3-Hydroxytetradecanoyl-[acyl-carrier protein] + NADP+ <=> 3-Oxotetradecanoyl-[acp] + NADPH + H+ (R04566, EC 1.1.1.100). Catalysed by 3-oxoacyl-[acyl-carrier protein] reductase: fabG.
23. (3R)-3-Hydroxytetradecanoyl-[acyl-carrier protein] <=> trans-Tetradec-2-enoyl-[acp]. (3R)-3-Hydroxytetradecanoyl-[acyl-carrier protein] <=> trans-Tetradec-2-enoyl-[acp] + H2O (R04568, EC 4.2.1.59). Catalysed by 3-hydroxyacyl-[acyl-carrier-protein] dehydratase: fabZ.
24. trans-Tetradec-2-enoyl-[acp] <=> Tetradecanoyl-[acp]. Tetradecanoyl-[acp] + NAD+ <=> trans-Tetradec-2-enoyl-[acp] + NADH + H+ (R04966, EC 1.3.1.9). Catalysed by enoyl-[acyl-carrier protein] reductase I: HPSH112_00960. Alternatively: Tetradecanoyl-[acp] + NADP+ <=> trans-Tetradec-2-enoyl-[acp] + NADPH + H+ (R04967, EC 1.3.1.10). Catalysed by enoyl-[acyl-carrier protein] reductase I: HPSH112_00960.
25. Tetradecanoyl-[acp] + Malonyl-[acyl-carrier protein] => 3-Oxohexadecanoyl-[acp]. Tetradecanoyl-[acp] + Malonyl-[acyl-carrier protein] <=> 3-Oxohexadecanoyl-[acp] + CO2 + Acyl-carrier protein (R04968, EC 2.3.1.179). Catalysed by 3-oxoacyl-[acyl-carrier-protein] synthase II: HPSH112_04235.
26. 3-Oxohexadecanoyl-[acp] <=> (3R)-3-Hydroxypalmitoyl-[acyl-carrier protein]. (3R)-3-Hydroxypalmitoyl-[acyl-carrier protein] + NADP+ <=> 3-Oxohexadecanoyl-[acp] + NADPH + H+ (R04543, EC 1.1.1.100). Catalysed by 3-oxoacyl-[acyl-carrier protein] reductase: fabG.
27. (3R)-3-Hydroxypalmitoyl-[acyl-carrier protein] <=> trans-Hexadec-2-enoyl-[acp]. (3R)-3-Hydroxypalmitoyl-[acyl-carrier protein] <=> trans-Hexadec-2-enoyl-[acp] + H2O (R04544, EC 4.2.1.59). Catalysed by 3-hydroxyacyl-[acyl-carrier-protein] dehydratase: fabZ.
28. trans-Hexadec-2-enoyl-[acp] <=> Hexadecanoyl-[acp]. Hexadecanoyl-[acp] + NAD+ <=> trans-Hexadec-2-enoyl-[acp] + NADH + H+ (R04969, EC 1.3.1.9). Catalysed by enoyl-[acyl-carrier protein] reductase I: HPSH112_00960. Alternatively: Hexadecanoyl-[acp] + NADP+ <=> trans-Hexadec-2-enoyl-[acp] + NADPH + H+ (R04970, EC 1.3.1.10). Catalysed by enoyl-[acyl-carrier protein] reductase I: HPSH112_00960.

## Fatty acid biosynthesis, initiation (module M00082, complete in this genome)
1. Acetyl-CoA <=> Malonyl-CoA. ATP + Acetyl-CoA + HCO3- <=> ADP + Orthophosphate + Malonyl-CoA (R00742, EC 6.4.1.2). Catalysed by acetyl-CoA carboxylase, biotin carboxylase subunit: HPSH112_05375; acetyl-CoA carboxylase carboxyl transferase subunit alpha: HPSH112_04240; acetyl-CoA carboxylase carboxyl transferase subunit beta: HPSH112_04930; acetyl-CoA carboxylase biotin carboxyl carrier protein: HPSH112_05370.
2. Malonyl-CoA => Malonyl-[acyl-carrier protein]. Malonyl-CoA + Acyl-carrier protein <=> CoA + Malonyl-[acyl-carrier protein] (R01626, EC 2.3.1.39). Catalysed by [acyl-carrier-protein] S-malonyltransferase: HPSH112_00435.
3. From the substrate of step 1: Acetyl-CoA => Acetyl-[acyl-carrier protein]. Reaction R01624. No gene is listed for this step.
4. Acetyl-[acyl-carrier protein] + Malonyl-[acyl-carrier protein] => Acetoacetyl-[acp]. Reaction R04355 (HPSH112_04235), as in step 1 of module M00083.
* Alternative to steps 3-4: Acetyl-CoA + Malonyl-[acyl-carrier protein] => Acetoacetyl-[acp]. Acetyl-CoA + Malonyl-[acyl-carrier protein] <=> Acetoacetyl-[acp] + CoA + CO2 (R10707, EC 2.3.1.180). Catalysed by 3-oxoacyl-[acyl-carrier-protein] synthase III: HPSH112_01060.

## Further reactions
* Acyl-[acyl-carrier protein] + Malonyl-[acyl-carrier protein] => 3-Oxoacyl-[acyl-carrier protein]. Acyl-[acyl-carrier protein] + Malonyl-[acyl-carrier protein] <=> 3-Oxoacyl-[acyl-carrier protein] + CO2 + Acyl-carrier protein (R02768, EC 2.3.1.179). Catalysed by 3-oxoacyl-[acyl-carrier-protein] synthase II: HPSH112_04235.
* 3-Oxoacyl-[acyl-carrier protein] <=> (3R)-3-Hydroxyacyl-[acyl-carrier protein]. (3R)-3-Hydroxyacyl-[acyl-carrier protein] + NADP+ <=> 3-Oxoacyl-[acyl-carrier protein] + NADPH + H+ (R02767, EC 1.1.1.100). Catalysed by 3-oxoacyl-[acyl-carrier protein] reductase: fabG.
* (3R)-3-Hydroxyacyl-[acyl-carrier protein] <=> trans-2,3-Dehydroacyl-[acyl-carrier protein]. (3R)-3-Hydroxyacyl-[acyl-carrier protein] <=> trans-2,3-Dehydroacyl-[acyl-carrier protein] + H2O (R10208, EC 4.2.1.59). Catalysed by 3-hydroxyacyl-[acyl-carrier-protein] dehydratase: fabZ.
* trans-2,3-Dehydroacyl-[acyl-carrier protein] <=> Acyl-[acyl-carrier protein]. Acyl-[acyl-carrier protein] + NAD+ <=> trans-2,3-Dehydroacyl-[acyl-carrier protein] + NADH + H+ (R01403, EC 1.3.1.9). Catalysed by enoyl-[acyl-carrier protein] reductase I: HPSH112_00960.
* trans-2,3-Dehydroacyl-[acyl-carrier protein] <=> Acyl-[acyl-carrier protein]. Acyl-[acyl-carrier protein] + NADP+ <=> trans-2,3-Dehydroacyl-[acyl-carrier protein] + NADPH + H+ (R01404, EC 1.3.1.10). Catalysed by enoyl-[acyl-carrier protein] reductase I: HPSH112_00960.
* Hexadecanoyl-[acp] + Malonyl-[acyl-carrier protein] => 3-Oxostearoyl-[acp]. Hexadecanoyl-[acp] + Malonyl-[acyl-carrier protein] <=> 3-Oxostearoyl-[acp] + Acyl-carrier protein + CO2 (R07762, EC 2.3.1.179). Catalysed by 3-oxoacyl-[acyl-carrier-protein] synthase II: HPSH112_04235.
* 3-Oxostearoyl-[acp] <=> (3R)-3-Hydroxyoctadecanoyl-[acyl-carrier protein]. 3-Oxostearoyl-[acp] + NADPH + H+ <=> (3R)-3-Hydroxyoctadecanoyl-[acyl-carrier protein] + NADP+ (R07763, EC 1.1.1.100). Catalysed by 3-oxoacyl-[acyl-carrier protein] reductase: fabG.
* (3R)-3-Hydroxyoctadecanoyl-[acyl-carrier protein] <=> (2E)-Octadecenoyl-[acp]. (3R)-3-Hydroxyoctadecanoyl-[acyl-carrier protein] <=> (2E)-Octadecenoyl-[acp] + H2O (R07764, EC 2.3.1.-, 4.2.1.-). Catalysed by 3-hydroxyacyl-[acyl-carrier-protein] dehydratase: fabZ.
* (2E)-Octadecenoyl-[acp] <=> Octadecanoyl-[acyl-carrier protein]. (2E)-Octadecenoyl-[acp] + NADH + H+ <=> Octadecanoyl-[acyl-carrier protein] + NAD+ (R07765, EC 1.3.1.9). Catalysed by enoyl-[acyl-carrier protein] reductase I: HPSH112_00960.

## Compounds on the reference map, across all species
Acetyl-CoA; Malonyl-CoA; Palmitoyl-CoA; Acyl-[acyl-carrier protein]; Acyl-carrier protein; Hexadecanoic acid; Malonate; Long-chain fatty acid; 3-Oxoacyl-[acyl-carrier protein]; trans-2,3-Dehydroacyl-[acyl-carrier protein]; (9Z)-Octadecenoic acid; Oleoyl-[acyl-carrier protein]; Malonyl-[acyl-carrier protein]; (3R)-3-Hydroxyacyl-[acyl-carrier protein]; Octadecanoic acid; Decanoic acid; Dodecanoic acid; Long-chain acyl-CoA; Acetyl-[acyl-carrier protein]; Octadecanoyl-[acyl-carrier protein]; cis-Dec-3-enoyl-[acp]; But-2-enoyl-[acyl-carrier protein]; (3R)-3-Hydroxybutanoyl-[acyl-carrier protein]; (3R)-3-Hydroxydecanoyl-[acyl-carrier protein]; (3R)-3-Hydroxyoctanoyl-[acyl-carrier protein]; (3R)-3-Hydroxypalmitoyl-[acyl-carrier protein]; (3R)-3-Hydroxytetradecanoyl-[acyl-carrier protein]; Dodecanoyl-[acyl-carrier protein]; Acetoacetyl-[acp]; Butyryl-[acp]; 3-Oxohexanoyl-[acp]; (3R)-3-Hydroxyhexanoyl-[acyl-carrier protein]; trans-Hex-2-enoyl-[acp]; Hexanoyl-[acp]; 3-Oxooctanoyl-[acp]; trans-Oct-2-enoyl-[acp]; Octanoyl-[acp]; 3-Oxodecanoyl-[acp]; trans-Dec-2-enoyl-[acp]; Decanoyl-[acp]; 3-Oxododecanoyl-[acp]; (3R)-3-Hydroxydodecanoyl-[acyl-carrier protein]; trans-Dodec-2-enoyl-[acp]; 3-Oxotetradecanoyl-[acp]; trans-Tetradec-2-enoyl-[acp]; Tetradecanoyl-[acp]; 3-Oxohexadecanoyl-[acp]; trans-Hexadec-2-enoyl-[acp]; Hexadecanoyl-[acp]; Octanoic acid; Tetradecanoic acid; (9Z)-Hexadecenoic acid; 3-Oxostearoyl-[acp]; (3R)-3-Hydroxyoctadecanoyl-[acyl-carrier protein]; (2E)-Octadecenoyl-[acp]; Hexadecenoyl-[acyl-carrier protein]; Long-chain acyl-[acyl-carrier protein]; n-7 Unsaturated acyl-[acyl-carrier protein]

## Modules complete in this genome
* Fatty acid biosynthesis, initiation (M00082)
* Fatty acid biosynthesis, elongation (M00083)

## Related pathways
* Citrate cycle (TCA cycle); Fatty acid degradation; Mycolic acid biosynthesis; beta-Alanine metabolism; Glycerolipid metabolism; Glycerophospholipid metabolism; Pyruvate metabolism
